Sphingolipid metabolism in Homo sapiens
Subsystem of HT29 (SysBioChalmers/EnzymeConstrained_humanModels), a genome-scale metabolic model of Homo sapiens. It holds 94 reactions and 95 genes.

reaction | equation | compartment | EC | gene rule | PMID
HMR_0738 | H+ + palmitoyl-CoA + serine → 3-dehydrosphinganine + CO2 + CoA | cytosol | 2.3.1.50 | SPTLC1 and SPTLC2 and SPTLC3 | 17023427, 9363775, 17331073, 11242114, 10722674, 12704216, 1317856
HMR_0741 | 3-dehydrosphinganine + H+ + NADPH → NADP+ + sphinganine | cytosol | 1.1.1.102 | KDSR | 15328338, 1317856
HMR_0744 | ATP + sphinganine → ADP + H+ + sphinganine-1-phosphate | cytosol | 2.7.1.91 | SPHK2 or DBP | 10947957, 10751414, 10802064, 11410609, 2061324
HMR_0746 | H2O + sphinganine-1-phosphate → Pi + sphinganine | cytosol | 3.1.3.4 | PLPP1 or LPIN2 or LPIN3 or LPIN1 or PLPP2 or PLPP3 | 12411432, 12815058, 7575445
Sphingosine N-Acyltransferase | sphinganine + acyl-CoA pool → CoA + dihydroceramide pool + H+ | cytosol | 2.3.1.24 | CERS5 or CERS2 or CERS6 | 16793762, 16100120, 18165233, 1317856, 9655376
Ceramidase | dihydroceramide pool + H2O ⇌ sphinganine + fatty acid pool | cytosol | 3.5.1.23 | ACER3 or ASAH1 | 12133002, 4475632, 5810070
HMR_0754 | dihydroceramide pool + H+ + NADPH + O2 → ceramide pool + 2 H2O + NADP+ | cytosol | 1.14.-.- | DEGS1 or DEGS2 | 11937514, 9188692, 16137923, 9312549, 9677340, 8449895, 10880336, 10722759
HMR_0736 | ceramide pool + PC-LD pool → 1,2-diacylglycerol-LD-PC pool + SM pool | cytosol | 2.7.8.27 | SGMS2 or SGMS1 | 17449912, 14685263, 19233134, 4339164, 4817756, 17982138
Sphingomyelin Phosphodiesterase | H2O + SM pool → ceramide pool + H+ + phosphocholine | cytosol | 3.1.4.12 | SMPD3 or SMPD2 or SMPD4 | 10823942, 12885774, 37279
Sphingosine N-Acyltransferase | ceramide pool + CoA + H+ → sphingosine + acyl-CoA pool | cytosol | 2.3.1.24 | CERS5 or CERS2 or CERS6 | 17713573, 1317856, 9655376
HMR_0773 | ATP + sphingosine → ADP + H+ + sphingosine-1-phosphate | cytosol | 2.7.1.91 | SPHK2 or DBP | 10947957, 10751414, 10802064, 11410609, 2061324
HMR_0775 | H2O + sphingosine-1-phosphate → Pi + sphingosine | cytosol | 3.1.3.4 | PLPP1 or LPIN2 or LPIN3 or LPIN1 or PLPP2 or PLPP3 | 9705349
HMR_0779 | sphingosine-1-phosphate → ethanolamine-phosphate + hexadecenal | cytosol | 4.1.2.27 | SGPL1 | 18558101, 11018465, 2061324, 5432798
HMR_0748 | ethanolamine-phosphate + hexadecanal → sphinganine-1-phosphate | cytosol | 4.1.2.27 | SGPL1 | 8558101, 11018465, 2061324, 5432798
HMR_0781 | H+ + hexadecenal + NADPH → hexadecanal + NADP+ | cytosol | 1.3.1.27 | - | -
HMR_0760 | ATP + ceramide pool → ADP + ceramide-1P pool + H+ | cytosol | 2.7.1.138 | CERK | 11956206
Phosphatidate Phosphatase | ceramide-1P pool + H2O → ceramide pool + Pi | cytosol | 3.1.3.4 | PLPP1 or LPIN2 or PLPPR2 or LPIN3 or LPIN1 or PLPP2 or PLPP5 or PLPP3 | 8403799
Ceramide Glucosyltransferase | ceramide pool + UDP-glucose → glucosylceramide pool + H+ + UDP | cytosol | 2.4.1.80 | UGCG | 10856719
HMR_0762 | glucosylceramide pool + H2O → ceramide pool + glucose | cytosol | 3.2.1.45 | GBA2 or GBA1 | 12133002, 4475632, 5810070
HMR_8245 | H2O + SM pool → sphingosylphosphorylcholine + fatty acid pool | cytosol | - | - | -
HMR_8246 | H2O + sphingosylphosphorylcholine → H+ + phosphocholine + sphingosine | cytosol | 3.1.4.12 | SMPD3 or SMPD2 or SMPD4 | -
HMR_8219 | dihydroceramide pool + NADP+ → ceramide pool + H+ + NADPH | cytosol | - | DEGS1 or DEGS2 | -
HMR_8220 | dihydroceramide pool + FAD → ceramide pool + FADH2 | cytosol | - | DEGS1 or DEGS2 | -
Phosphatidate Phosphatase | H2O + sphingosine-1-phosphate → Pi + sphingosine | extracellular | 3.1.3.4 | PLPP1 or PLPP2 or PLPP3 | 9705349
HMR_8147 | glucosylceramide pool + UDP-galactose → H+ + LacCer pool + UDP | Golgi apparatus | 2.4.1.- | B3GNT3 | -
HMR_8148 | LacCer pool + UDP-galactose → globotriaosylceramide + H+ + UDP | Golgi apparatus | 2.4.1.228 | A4GALT | -
HMR_8149 | globotriaosylceramide + UDP-N-acetyl-D-galactosamine → globoside + H+ + UDP | Golgi apparatus | 2.4.1.79 | B3GALNT1 | -
HMR_8150 | globoside + UDP-galactose → galactosylgloboside + H+ + UDP | Golgi apparatus | 2.4.1.- | B3GALT5 | -
HMR_8151 | galactosylgloboside + UDP-N-acetylglucosamine → glcnac-gal-globoside + H+ + UDP | Golgi apparatus | 2.4.1.- | B3GNT3 | -
HMR_8152 | glcnac-gal-globoside + UDP-galactose → gal-glcnac-gal-globoside + H+ + UDP | Golgi apparatus | 2.4.1.- | B3GNT3 | -
HMR_8155 | CMP-N-acetylneuraminate + galactosylgloboside → CMP + H+ + sialyl-galactosylgloboside | Golgi apparatus | 2.4.99.4 | ST3GAL1 or ST3GAL4 or ST3GAL2 | -
HMR_8221 | galactosylgloboside + GDP-L-fucose → fucosyl-galactosylgloboside + GDP + H+ | Golgi apparatus | 2.4.1.69 | FUT1 or FUT2 | -
HMR_8194 | globoside + N-acetylgalactosamine → beta-GalNAc-globoside + H2O | Golgi apparatus | 2.4.1.- | B3GNT3 | -
HMR_8198 | globoside + UDP-N-acetyl-D-galactosamine → alpha-GalNAc-globoside + H+ + UDP | Golgi apparatus | 2.4.1.88 | GBGT1 | -
HMR_8249 | globotriaosylceramide + UDP-galactose → galthcrm heparan sulfate + H+ + UDP | Golgi apparatus | 2.4.1.- | B3GNT3 | -
HMR_8250 | galthcrm heparan sulfate + UDP-galactose → galgalthcrm heparan sulfate + H+ + UDP | Golgi apparatus | 2.4.1.- | B3GNT3 | -
HMR_8251 | galgalthcrm heparan sulfate + UDP-galactose → galgalgalthcrm heparan sulfate + H+ + UDP | Golgi apparatus | 2.4.1.- | B3GNT3 | -
HMR_8165 | LacCer pool + UDP-N-acetyl-D-galactosamine → GA2 + H+ + UDP | Golgi apparatus | 2.4.1.92 | B4GALNT1 | -
HMR_8166 | GA2 + UDP-galactose → GA1 + H+ + UDP | Golgi apparatus | 2.4.1.62 | B3GALT4 | -
HMR_8167 | CMP-N-acetylneuraminate + GA1 → CMP + GM1b + H+ | Golgi apparatus | 2.4.99.4 | ST3GAL1 or ST3GAL4 or ST3GAL2 | -
HMR_8168 | CMP-N-acetylneuraminate + GM1b → CMP + GD1alpha + H+ | Golgi apparatus | 2.4.99.-, 2.4.99.7 | ST6GALNAC4 or ST6GALNAC6 | -
HMR_8172 | CMP-N-acetylneuraminate + GA2 → CMP + GM2alpha + H+ | Golgi apparatus | 2.4.99.- | ST6GALNAC2 | -
HMR_8173 | GM2alpha + UDP-galactose → GM1alpha + H+ + UDP | Golgi apparatus | 2.4.1.- | B3GNT3 | -
HMR_8184 | CMP-N-acetylneuraminate + LacCer pool → CMP + GM3 + H+ | Golgi apparatus | 2.4.99.9 | ST3GAL5 | -
HMR_8180 | CMP-N-acetylneuraminate + GD3 → CMP + GT3 + H+ | Golgi apparatus | 2.4.99.- | ST8SIA5 | -
HMR_8192 | GT3 + UDP-N-acetyl-D-galactosamine → GT2 + H+ + UDP | Golgi apparatus | 2.4.1.92 | B4GALNT1 | -
HMR_8187 | GT2 + UDP-galactose → GT1c + H+ + UDP | Golgi apparatus | 2.4.1.62 | B3GALT4 | -
HMR_8228 | acetyl-CoA + GT3 → 9-O-acetylated-GT3 + CoA | Golgi apparatus | - | SLC33A1 | -
HMR_8185 | GM2 + UDP-galactose → GM1 + H+ + UDP | Golgi apparatus | 2.4.1.62 | B3GALT4 | -
HMR_8188 | CMP-N-acetylneuraminate + GM1 → CMP + GD1a + H+ | Golgi apparatus | 2.4.99.4 | ST3GAL1 or ST3GAL4 or ST3GAL2 | -
HMR_8175 | CMP-N-acetylneuraminate + GD1a → CMP + GT1aalpha + H+ | Golgi apparatus | 2.4.99.- | ST6GALNAC6 | -
HMR_8191 | GD3 + UDP-N-acetyl-D-galactosamine → GD2 + H+ + UDP | Golgi apparatus | 2.4.1.92 | B4GALNT1 | -
HMR_8186 | GD2 + UDP-galactose → GD1b + H+ + UDP | Golgi apparatus | 2.4.1.62 | B3GALT4 | -
HMR_8189 | CMP-N-acetylneuraminate + GD1b → CMP + GT1b + H+ | Golgi apparatus | 2.4.99.4 | ST3GAL1 or ST3GAL4 or ST3GAL2 | -
HMR_8178 | CMP-N-acetylneuraminate + GT1b → CMP + GQ1balpha + H+ | Golgi apparatus | 2.4.99.- | ST6GALNAC6 | -
HMR_8201 | alpha-GalNAc-globoside + H+ + UDP → globoside + UDP-N-acetyl-D-galactosamine | lysosome | 3.2.1.49 | NAGA | -
HMR_8206 | D-galactosyl-N-acylsphingosine + PAPS → H+ + PAP + sulfatide galactocerebroside | Golgi apparatus | 2.8.2.11 | GAL3ST1 | -
HMR_8209 | H2O + sulfatide galactocerebroside → D-galactosyl-N-acylsphingosine + H+ + sulfate | lysosome | - | ARSA | -
HMR_8211 | ceramide pool + H2O → sphingosine + fatty acid pool | lysosome | - | ASAH1 | -
HMR_8212 | digalactosylceramide + PAPS → digalactosylceramidesulfate + H+ + PAP | Golgi apparatus | 2.8.2.11 | GAL3ST1 | -
HMR_8217 | digalactosylceramide + H2O → D-galactosyl-N-acylsphingosine + galactose | lysosome | 3.2.1.22 | GLA | -
HMR_8224 | acetyl-CoA + GD3 → 9-O-acetylated-GD3 + CoA | cytosol | - | SLC33A1 | -
HMR_8226 | acetyl-CoA + GD3 → 9-O-acetylated-GD3 + CoA | Golgi apparatus | - | SLC33A1 | -
HMR_8227 | acetyl-CoA + GT3 → 9-O-acetylated-GT3 + CoA | cytosol | - | SLC33A1 | -
HMR_8233 | H2O + sphinganine-1-phosphate → Pi + sphinganine | endoplasmic reticulum | 3.1.3.- | SGPP1 | -
HMR_8235 | H2O + sphingosine-1-phosphate → Pi + sphingosine | endoplasmic reticulum | 3.1.3.- | SGPP1 | -
HMR_8238 | H2O + sphingosine-1-phosphate → ethanolamine-phosphate + H+ + palmitate | endoplasmic reticulum | 4.1.2.27 | SGPL1 | -
HMR_8248 | ceramide pool + UDP-glucose → glucosylceramide pool + H+ + UDP | endoplasmic reticulum | 2.4.1.80 | UGCG | -
HMR 0765 | glucosylceramide pool + UDP-galactose → H+ + LacCer pool + UDP | endoplasmic reticulum | 2.4.1.- | GLT8D1 or B4GALT7 or PIGV or PIGB or POMGNT1 or B4GALT1 or UGGT2 or GALNT7 or B4GALT2 or B4GALT6 or PIGZ or B4GALT4 or STT3A or UGGT1 or B4GALNT3 or PIGM or OGT or B4GALT5 or B4GALT3 or B3GALNT2 or POGLUT1 or STT3B or B3GNT2 or POFUT3 or QTGAL or B3GNT5 or B3GNT3 or B3GALT5 or B3GLCT or ENSG00000189366 or FUT4 or POFUT4 or B3GNT9 | 10856719
Beta-Galactosidase, Lysosomal | H2O + Ganglioside Gm1 → galactose + GM2 | lysosome | - | CTSA or GALNS or GLB1 or GM2A or PSAP or NEU1 | -
Hexosaminidase A, Lysosomal | GM2 + H2O → GM3 + N-acetylgalactosamine | lysosome | - | HEXB and GM2A and HEXA | -
Sialidase, Lysosomal (Neu1) | GM3 + H2O → N-acetylneuraminate + Galactosyl Glucosyl Ceramide | lysosome | - | CTSA and GALNS and GLB1 and NEU1 | -
Beta-Galactosidase, Lysosomal | H2O + GA1 → galactose + GA2 | lysosome | - | CTSA or GALNS or GLB1 or GM2A or PSAP or NEU1 | -
Hexosaminidase A;Lysosomal Or Hexosaminidase B;Lysosomal | H2O + GA2 → N-acetylgalactosamine + Galactosyl Glucosyl Ceramide | lysosome | - | (HEXB and GM2A and HEXA) or (HEXB and GM2A) | -
Beta-Galactosidase, Lysosomal | H2O + GD1b → galactose + GD2 | lysosome | - | GLB1 | -
Hexosaminidase A, Lysosomal | H2O + GD2 → N-acetylgalactosamine + GD3 | lysosome | - | HEXB and HEXA | -
Alpha-Galactosidase, Lysosomal | globotriaosylceramide + H2O → galactose + Galactosyl Glucosyl Ceramide | lysosome | - | GLA and PSAP | -
Sialidase, Plasma Membrane (Neu3) | H2O + GD1a → N-acetylneuraminate + Ganglioside Gm1 | extracellular | - | NEU3 | -
Sialidase, Plasma Membrane (Neu3) | H2O + GD3 → N-acetylneuraminate + GM3 | extracellular | - | NEU3 | -
Sialidase, Plasma Membrane (Neu3) | H2O + GM3 → N-acetylneuraminate + Galactosyl Glucosyl Ceramide | extracellular | - | NEU3 | -
Beta-Galactosidase, Plasma Membrane | H2O + Galactosyl Glucosyl Ceramide → galactose + glucosylceramide pool | extracellular | - | GLB1 | -
HMR_0766 | galactose + glucosylceramide pool → H2O + LacCer pool | extracellular | 3.2.1.23 | GLB1L or GLB1 | 12133002, 4475632, 5810070
Beta-Glucosidase, Plasma Membrane (Gba2) | glucosylceramide pool + H2O → glucose + ceramide pool | extracellular | - | GBA2 | -
Sphingomyelin Synthase 2 | PC-LD pool + ceramide pool → SM pool + 1,2-diacylglycerol-LD-PC pool | extracellular | - | SGMS2 | -
Sialidase, Plasma Membrane (Neu3) | GQ1b + H2O → N-acetylneuraminate + GT1b | extracellular | - | NEU3 | -
Sialidase, Plasma Membrane (Neu3) | H2O + GT1b → N-acetylneuraminate + GD1b | extracellular | - | NEU3 | -
Sialidase, Plasma Membrane (Neu3) | H2O + GD1b → N-acetylneuraminate + Ganglioside Gm1 | extracellular | - | NEU3 | -
Sialidase, Plasma Membrane (Neu3) | H2O + GD2 → GM2 + N-acetylneuraminate | extracellular | - | NEU3 | -
Hexosaminidase A, Plasma Membrane | H2O + GM2 → N-acetylgalactosamine + GM3 | extracellular | - | HEXB and GM2A and HEXA | -
Sialidase, Plasma Membrane (Neu3) | H2O + GM1b → N-acetylneuraminate + GA1 | extracellular | - | NEU3 | -
HMR_0735 | ceramide pool + PC-LD pool → SM pool + 1,2-diacylglycerol-LD-PC pool | Golgi apparatus | 2.7.8.27 | SGMS2 or SGMS1 | 17449912, 14976195, 14685263, 4339164, 4817756
HMR_8242 | H2O + SM pool → ceramide pool + H+ + phosphocholine | Golgi apparatus | 3.1.4.12 | SMPD3 | -
Sphingomyelin Synthase | ceramide pool + PC-LD pool → SM pool + 1,2-diacylglycerol-LD-PC pool | nucleus | - | - | -
Neutral Sphingomyelinase | H2O + SM pool → H+ + ceramide pool + phosphocholine | nucleus | - | SMPD3 | -